One subsystem of Hyphomicrobium-nitrativorans (paromita98/RECONSTRUCTION-OF-GENOME-SCALE-METABOLIC-MODEL), a genome-scale metabolic model of Hyphomicrobium nitrativorans: 31 reactions and 6 genes.

reaction | equation | compartment | EC | gene rule | PMID
L-Cysteine hydrogen-sulfide-lyase (deaminating; pyruvate-forming) | H2O + L-Cysteine → Pyruvate + H+ + NH3 + H2S | cytosol | 4.4.1.13, 4.4.1.6, 4.4.1.8 | NC_022997_1_1710627_1709488 or NC_022997_1_2650737_2651879 or NC_022997_1_3012659_3011397 or NC_022997_1_465481_464360 | -
L-Cystine L-Cysteine-lyase (deaminating) | H2O + L-Cystine ⇌ Pyruvate + NH3 + Thiocysteine | cytosol | 4.4.1.13, 4.4.1.6, 4.4.1.8 | NC_022997_1_1710627_1709488 or NC_022997_1_2650737_2651879 or NC_022997_1_3012659_3011397 or NC_022997_1_465481_464360 | -
Cystathionine L-homocysteine-lyase (deaminating) | H2O + Cystathionine → Pyruvate + NH3 + Homocysteine | cytosol | 4.4.1.13, 4.4.1.6, 4.4.1.8 | NC_022997_1_2650689_2651870 | -
Selenocystathionine L-homocysteine-lyase (deaminating) | H2O + Selenocystathionine → Pyruvate + NH3 + Selenohomocysteine | cytosol | 4.4.1.13, 4.4.1.6, 4.4.1.8 | NC_022997_1_2650689_2651870 | -
S-(2,2-dichloro-1-hydroxy)ethyl-glutathione 2,2-dichloroacetaldehyde-lyase (glutathione-forming) | S-(2,2-Dichloro-1-hydroxy)ethyl glutathione → GSH + 2,2-Dichloroacetaldehyde | cytosol | 2.5.1.18 | - | -
glutathione gamma-glutamylaminopeptidase | H2O + GSH → L-Glutamate + Cys-Gly | cytosol | 3.4.19.13 | NC_022997_1_1577237_1575618 | -
(1R)-hydroxy-(2R)-glutathionyl-1,2-dihydronaphthalene glutathione-lyase (epoxide-forming) | GSH + (1R,2S)-Naphthalene epoxide ⇌ (1R)-Hydroxy-(2R)-glutathionyl-1,2-dihydronaphthalene | cytosol | 2.5.1.18 | - | -
(1R)-glutathionyl-(2R)-hydroxy-1,2-dihydronaphthalene glutathione-lyase (epoxide-forming) | GSH + (1S,2R)-Naphthalene epoxide ⇌ (1R)-Glutathionyl-(2R)-hydroxy-1,2-dihydronaphthalene | cytosol | 2.5.1.18 | - | -
(1S)-hydroxy-(2S)-glutathionyl-1,2-dihydronaphthalene glutathione-lyase (epoxide-forming) | GSH + (1S,2R)-Naphthalene epoxide ⇌ (1S)-Hydroxy-(2S)-glutathionyl-1,2-dihydronaphthalene | cytosol | 2.5.1.18 | - | -
1-nitro-7-hydroxy-8-glutathionyl-7,8-dihydronaphthalene glutathione-lyase (epoxide-forming) | GSH + 1-Nitronaphthalene-7,8-oxide ⇌ 1-Nitro-7-hydroxy-8-glutathionyl-7,8-dihydronaphthalene | cytosol | 2.5.1.18 | - | -
1-nitro-7-glutathionyl-8-hydroxy-7,8-dihydronaphthalene glutathione-lyase (epoxide-forming) | GSH + 1-Nitronaphthalene-7,8-oxide ⇌ 1-Nitro-7-glutathionyl-8-hydroxy-7,8-dihydronaphthalene | cytosol | 2.5.1.18 | - | -
1-nitro-5-hydroxy-6-glutathionyl-5,6-dihydronaphthalene glutathione-lyase (epoxide-forming) | GSH + 1-Nitronaphthalene-5,6-oxide ⇌ 1-Nitro-5-hydroxy-6-glutathionyl-5,6-dihydronaphthalene | cytosol | 2.5.1.18 | - | -
1-nitro-5-glutathionyl-6-hydroxy-5,6-dihydronaphthalene glutathione-lyase (epoxide-forming) | GSH + 1-Nitronaphthalene-5,6-oxide ⇌ 1-Nitro-5-glutathionyl-6-hydroxy-5,6-dihydronaphthalene | cytosol | 2.5.1.18 | - | -
3,4-dihydro-3-hydroxy-4-S-glutathionyl bromobenzene glutathione-lyase (epoxide-forming) | GSH + Bromobenzene-3,4-oxide ⇌ 3,4-Dihydro-3-hydroxy-4-S-glutathionyl bromobenzene | cytosol | 2.5.1.18 | - | -
2,3-dihydro-2-S-glutathionyl-3-hydroxy bromobenzene glutathione-lyase (epoxide-forming) | GSH + Bromobenzene-2,3-oxide ⇌ 2,3-Dihydro-2-S-glutathionyl-3-hydroxy bromobenzene | cytosol | 2.5.1.18 | - | -
4,5-dihydro-4-hydroxy-5-S-glutathionyl-benzo[a]pyrene glutathione-lyase (epoxide-forming) | GSH + Benzo[a]pyrene-4,5-oxide ⇌ 4,5-Dihydro-4-hydroxy-5-S-glutathionyl-benzo[a]pyrene | cytosol | 2.5.1.18 | - | -
7,8-dihydro-7-hydroxy-8-S-glutathionyl-benzo[a]pyrene hydrolase | GSH + Benzo[a]pyrene-7,8-diol ⇌ H2O + 7,8-Dihydro-7-hydroxy-8-S-glutathionyl-benzo[a]pyrene | cytosol | 2.5.1.18 | - | -
7,8-dihydro-7-hydroxy-8-S-glutathionyl-benzo[a]pyrene hydrolase | GSH + Benzo[a]pyrene-cis-7,8-dihydrodiol ⇌ H2O + 7,8-Dihydro-7-hydroxy-8-S-glutathionyl-benzo[a]pyrene | cytosol | 2.5.1.18 | - | -
1,1-dichloroethylene-epoxide:glutathione S-(chloroepoxyethyl)transferase [2-(S-glutathionyl)acetyl-chloride-forming] | GSH + 2,2-Dichlorooxirane ⇌ H+ + Cl- + 2-(S-Glutathionyl)acetyl chloride | cytosol | 2.5.1.18 | - | -
chloroacetyl-chloride:glutathione S-chloroacetyltransferase | GSH + Chloroacetyl chloride ⇌ H+ + Cl- + S-(2-Chloroacetyl)glutathione | cytosol | 2.5.1.18 | - | -
trichloroethene:glutathione S-(1,2-dichlorovinyl)transferase | GSH + TCE ⇌ H+ + Cl- + DCVG | cytosol | 2.5.1.18 | - | -
2-(S-glutathionyl)acetyl-chloride:glutathione 2-(S-glutathionyl)acetyltransferase | GSH + 2-(S-Glutathionyl)acetyl chloride ⇌ H+ + Cl- + 2-(S-Glutathionyl)acetyl glutathione | cytosol | 2.5.1.18 | - | -
1,2-dibromoethane:glutathione ethylenetransferase (episulfonium-forming) | GSH + 1,2-Dibromoethane ⇌ H+ + 2 HBr + Glutathione episulfonium ion | cytosol | 2.5.1.18 | - | -
2-bromoacetaldehyde:glutathione S-(formylmethyl)transferase | GSH + 2-Bromoacetaldehyde ⇌ H+ + HBr + S-(Formylmethyl)glutathione | cytosol | 2.5.1.18 | - | -
RX:glutathione R-transferase | GSH + RX ⇌ H+ + HX + R-S-Glutathione | cytosol | 2.5.1.18 | - | -
R-nitrile:glutathione R-transferase | GSH + R-CN ⇌ H+ + HCN + R-S-Glutathione | cytosol | 2.5.1.18 | - | -
4-glutathionyl cyclophosphamide hydrolase | GSH + Aldophosphamide → H2O + 4-Glutathionyl cyclophosphamide | cytosol | 2.5.1.18 | - | -
glutathione-S-transferase | GSH + 2,3-Epoxyaflatoxin B1 ⇌ Aflatoxin B1exo-8,9-epoxide-GSH | cytosol | 2.5.1.18 | - | -
S-Alkyl-L-cysteine alkylthiol-lyase (deaminating) | H+ + H2O + S-Alkyl-L-cysteine → Pyruvate + NH3 + Alkyl thiol | cytosol | 4.4.1.13, 4.4.1.6, 4.4.1.8 | NC_022997_1_2650689_2651870 | -
RS-CH2-CH(NH3+)COO- thiol-lyase (deaminating) | H+ + H2O + S-Aryl-L-cysteine → Pyruvate + NH3 + RSH | cytosol | 4.4.1.13, 4.4.1.6, 4.4.1.8 | NC_022997_1_2650689_2651870 | -
L-cystathionine L-homocysteine-lyase (deaminating; pyruvate-forming) | H2O + (2R)-2-azaniumyl-4-{[(2R)-2-azaniumyl-2-carboxylatoethyl]sulfanyl}butanoate → Pyruvate + NH3 + Homocysteine | cytosol | 4.4.1.13, 4.4.1.6, 4.4.1.8 | NC_022997_1_2650689_2651870 | -

Subsystem: glutathione-mediated detoxification II